AGORA2 Enterococcus faecium E2560: Reactions with no subsystem
Organism: Enterococcus faecium E2560
6 reactions and 6 genes.

1. ATP synthase (four protons for one ATP), EC 3.6.3.14
   ADP [cytosol] + 4 H+ [extracellular space] + phosphate [cytosol] -> ATP [cytosol] + H2O [cytosol] + 3 H+ [cytosol]
   Genes: OM7_RS07755 and unknown genes and OM7_RS07760 and unknown gene and OM7_RS07750 and unknown gene and OM7_RS07770 and OM7_RS07765

2. frdo, EC 1.18.1.2
   Reduced ferredoxin + NADP+ -> Oxidized ferredoxin + H+ + NADPH  (cytosol)

3. NADH dehydrogenase (menaquinone-8 & 0 protons), EC 1.6.5.3
   H+ + Menaquinone 8 + NADH -> Menaquinol 8 + NAD+  (cytosol)
   Genes: OM7_RS19475

4. NADH dehydrogenase (ubiquinone-8 ), EC 1.6.5.3
   H+ + NADH + Ubiquinone-8 -> NAD+ + Ubiquinol-8  (cytosol)
   Genes: OM7_RS19475

5. NADH dehydrogenase (demethylmenaquinone-8 & 0 protons), EC 1.6.5.3
   2-Demethylmenaquinone 8 + H+ + NADH -> 2-Demethylmenaquinol 8 + NAD+  (cytosol)
   Genes: OM7_RS19475

6. bio1
   0.0079397 10-Formyltetrahydrofolate + 0.0079397 2-Demethylmenaquinone 8 + 0.0079397 5-Methyltetrahydrofolate + 0.0079397 acyl carrier protein + 0.0018061 Peptidoglycan polymer (n subunits) + 0.0079397 Adenosylcobalamin + 0.0018061 Anteisoheptadecanoyllipoteichoic acid (n=24), linked, unsubstituted + 0.0018061 Anteisoheptadecanoyllipoteichoic acid (n=24), linked, N-acetyl-D-glucosamine + 0.0018061 Anteisoheptadecanoyllipoteichoic acid (n=24), linked, D-alanine substituted + 0.0018061 Anteisoheptadecanoyllipoteichoic acid (n=24), linked, glucose substituted + 0.26756 L-alanine + 0.0079397 S-Adenosyl-L-methionine + 0.1934 L-arginine + 0.14833 L-asparagine + 0.14833 L-aspartate + 41.2914 ATP + 0.0079397 calcium(2+) + 0.0079397 Chloride + 0.0085871 cardiolipin (tetraoctadecanoyl, n-C18:0) + 0.0085871 cardiolipin (14-methyl-hexadecanoyl, anteiso-C17) + 0.0085871 cardiolipin (15-methyl-hexadecanoyl, iso-C17) + 0.0079397 CoA + 0.0079397 Co2+ + 0.026124 CTP + 0.0079397 Cu2+ + 0.056954 L-cysteine + 0.016502 dATP + 0.010374 dCTP + 0.010374 dGTP + DNA replication + 0.016502 dTTP + 0.0079397 FAD + 0.0079397 Fe2+ + 0.0079397 Fe3+ + 0.261 L-glutamine + 0.261 L-glutamate + 0.40933 Glycine + 0.0018061 glycerol teichoic acid (n=45), linked, unsubstituted + 0.0018061 glycerol teichoic acid (n=45), linked, D-ala substituted + 0.0018061 glycerol teichoic acid (n=45), linked, glucose substituted + 0.0079397 Reduced glutathione + 0.042403 GTP + 41.257 H+ + 0.081948 L-histidine + 0.0018061 Isoheptadecanoyllipoteichoic acid (n=24), linked, unsubstituted + 0.0018061 Isoheptadecanoyllipoteichoic acid (n=24), linked, N-acetyl-D-glucosamine + 0.0018061 Isoheptadecanoyllipoteichoic acid (n=24), linked, D-alanine substituted + 0.0018061 Isoheptadecanoyllipoteichoic acid (n=24), linked, glucose substituted + 0.27043 L-isoleucine + 0.0079397 potassium + 0.34746 L-leucine + 0.3237 L-lysine + 0.1135 L-methionine + 0.0079397 magnesium + 0.0079397 Mn2+ + 0.0079397 Menaquinone 8 + 0.0079397 NAD+ + 0.0079397 NADP+ + 0.0085871 phosphatidylethanolamine (dioctadecanoyl, n-C18:0) + 0.0085871 Phosphatidylethanolamine (14-methyl-hexadecanoyl, anteiso-C17) + 0.0085871 Phosphatidylethanolamine (15-methyl-hexadecanoyl, iso-C17) + 0.0085871 Phosphatidylglycerol (dioctadecanoyl, n-C18:0) + 0.0085871 Phosphatidylglycerol (14-methyl-hexadecanoyl, anteiso-C17) + 0.0085871 Phosphatidylglycerol (15-methyl-hexadecanoyl, iso-C17) + 0.17619 L-phenylalanine + 0.0079397 Protoheme + 0.16103 L-proline + Protein biosynthesis + 0.0079397 Putrescine + 0.0079397 Pyridoxal 5-phosphate + 0.0079397 Ubiquinone-8 + 0.0079397 Riboflavin + RNA transcription + 0.21675 L-serine + 0.0079397 Siroheme + 0.0079397 sulfate + 0.0079397 Spermidine + 0.0018061 Stearoyllipoteichoic acid (n=24), linked, unsubstituted + 0.0018061 Stearoyllipoteichoic acid (n=24), linked, N-acetyl-D-glucosamine + 0.0018061 Stearoyllipoteichoic acid (n=24), linked, D-alanine substituted + 0.0018061 Stearoyllipoteichoic acid (n=24), linked, glucose substituted + 0.0018061 minor teichoic acid (acetylgalactosamine glucose phosphate, n=30) + 0.0079397 5,6,7,8-Tetrahydrofolate + 0.0079397 Thiamine diphosphate + 0.18684 L-threonine + 0.054496 L-tryptophan + 0.11104 L-tyrosine + 0.0018061 Undecaprenyl diphosphate + 0.028225 UTP + 0.30772 L-valine + 0.0079397 Zinc -> 0.0072242 Peptidoglycan polymer (n-1 subunits) + 41.257 ADP + 0.0079397 apoprotein + Produced biomass + 0.0079397 Cobinamide + 0.0079397 5,6-Dimethylbenzimidazole + 45.354 H2O + 41.2491 phosphate + 0.1849 Diphosphate  (cytosol)

Genes: OM7_RS07755, OM7_RS07760, OM7_RS07750, OM7_RS07770, OM7_RS07765, OM7_RS19475